Pathway: Viral life cycle - HIV-1 - Vibrio cholerae O1 El Tor FJ147
KEGG pathway vcf03250
Organism: Vibrio cholerae O1 El Tor FJ147 (Prokaryotes > Bacteria > other Gammaproteobacteria > Vibrio)
The steps and any description are KEGG's general ones. This genome's genes are matched to them by orthology.
Class: Genetic Information Processing > Information processing in viruses

Genes
  IR04_16640: peptidyl-prolyl cis-trans isomerase [K03767; EC 5.2.1.8]
